Valine, leucine and isoleucine degradation - Mannheimia haemolytica D171
KEGG pathway mham00280
Organism: Mannheimia haemolytica D171 (Prokaryotes > Bacteria > other Gammaproteobacteria > Mannheimia)
Projected from a reference pathway through KEGG orthologs, so not all of it need apply to this organism.
Class: Metabolism > Amino acid metabolism

[Reactions]
- L-Leucine <=> 4-Methyl-2-oxopentanoate. L-Leucine + 2-Oxoglutarate <=> 4-Methyl-2-oxopentanoate + L-Glutamate (R01090, EC 2.6.1.42). Catalysed by branched-chain amino acid aminotransferase: J450_03430.
- Enzyme N6-(dihydrolipoyl)lysine => Enzyme N6-(lipoyl)lysine. Enzyme N6-(dihydrolipoyl)lysine + NAD+ <=> Enzyme N6-(lipoyl)lysine + NADH + H+ (R07618, EC 1.8.1.4). Catalysed by dihydrolipoyl dehydrogenase: J450_00115.
- (S)-3-Hydroxyisobutyrate <=> (S)-Methylmalonate semialdehyde. (S)-3-Hydroxyisobutyrate + NAD+ <=> (S)-Methylmalonate semialdehyde + NADH + H+ (R05066, EC 1.1.1.31). Catalysed by 3-hydroxyisobutyrate dehydrogenase: J450_06905.
- L-Valine <=> 3-Methyl-2-oxobutanoic acid. L-Valine + 2-Oxoglutarate <=> 3-Methyl-2-oxobutanoic acid + L-Glutamate (R01214, EC 2.6.1.42). Catalysed by branched-chain amino acid aminotransferase: J450_03430.
- 2-Methyl-3-oxopropanoate => Propanoyl-CoA. 2-Methyl-3-oxopropanoate + CoA + NAD+ <=> Propanoyl-CoA + CO2 + NADH + H+ (R00922, EC 1.2.1.27). Catalysed by malonate-semialdehyde dehydrogenase (acetylating) / methylmalonate-semialdehyde dehydrogenase: J450_08105.
- L-Isoleucine <=> (S)-3-Methyl-2-oxopentanoic acid. L-Isoleucine + 2-Oxoglutarate <=> (S)-3-Methyl-2-oxopentanoic acid + L-Glutamate (R02199, EC 2.6.1.42). Catalysed by branched-chain amino acid aminotransferase: J450_03430.
